One subsystem of Path2Models BMID000000140932, a genome-scale metabolic model of Niastella koreensis (strain DSM 17620 / KACC 11465 / GR20-10): 1 reaction and 4 genes.
The model assigns no subsystems; reactions are grouped by the KEGG pathway of their KEGG reaction, so a group may be only a fragment of its pathway. Arrows are two-way because the pipeline did not curate directions.

reaction | equation | compartment | EC | gene rule | PMID
Acetyl-CoA:carbon-dioxide ligase (ADP-forming) | H(+) + malonyl-CoA(5-) + ADP + phosphate <-> acetyl-CoA(4-) + ATP + bicarbonate | intracellular | 6.4.1.2 | Niako_0309 or Niako_0310 or Niako_0891 or Niako_4924 | -

Subsystem: Tetracycline biosynthesis